Cardiolipin Biosynthesis CL(18:0/22:6(4Z,7Z,10Z,13Z,16Z,19Z)/14:0/16:1(9Z)) (SMP0651506)

Organism: Rattus norvegicus
Category: Metabolite Pathway / Metabolic
Propagated by homology from SMP0213626

Description:
Cardiolipin (CL) is an important component of the inner mitochondrial membrane where it constitutes about 20% of the total lipid composition. It is essential for the optimal function of numerous enzymes that are involved in mitochondrial energy metabolism (Wikipedia). Cardiolipin biosynthesis occurs mainly in the mitochondria, but there also exists an alternative synthesis route for CDP-diacylglycerol that takes place in the endoplasmic reticulum. This second route may supplement this pathway. All membrane-localized enzymes are coloured dark green in the image. First, dihydroxyacetone phosphate (or glycerone phosphate) from glycolysis is used by the cytosolic enzyme glycerol-3-phosphate dehydrogenase [NAD(+)] to synthesize sn-glycerol 3-phosphate. Second, the mitochondrial outer membrane enzyme glycerol-3-phosphate acyltransferase esterifies an acyl-group to the sn-1 position of sn-glycerol 3-phosphate to form 1-acyl-sn-glycerol 3-phosphate (lysophosphatidic acid or LPA). Third, the enzyme 1-acyl-sn-glycerol-3-phosphate acyltransferase converts LPA into phosphatidic acid (PA or 1,2-diacyl-sn-glycerol 3-phosphate) by esterifying an acyl-group to the sn-2 position of the glycerol backbone. PA is then transferred to the inner mitochondrial membrane to continue cardiolipin synthesis. Fourth, magnesium-dependent phosphatidate cytidylyltransferase catalyzes the conversion of PA into CDP-diacylglycerol. Fifth, CDP-diacylglycerol--glycerol-3-phosphate 3-phosphatidyltransferase synthesizes phosphatidylglycerophosphate (PGP). Sixth, phosphatidylglycerophosphatase and protein-tyrosine phosphatase dephosphorylates PGP to form phosphatidylglycerol (PG). Last, cardiolipin synthase catalyzes the synthesis of cardiolipin by transferring a phosphatidyl group from a second CDP-diacylglycerol to PG. It requires a divalent metal cation cofactor.

References:
PMID 15057822, PMID 22673903, PMID 15489334, PMID 15632090